De Novo Triacylglycerol Biosynthesis TG(20:5(5Z,8Z,11Z,14Z,17Z)/20:3(5Z,8Z,11Z)/22:6(4Z,7Z,10Z,13Z,16Z,19Z)) (SMP0026046, PW026921)

Organism: Homo sapiens
Category: Metabolic

Summary
A triglyceride (TG, triacylglycerol, TAG, or triacylglyceride) is an ester derived from glycerol and three fatty acids. Triglycerides are the main constituents of body fat in humans and other animals, as well as vegetable fat. They are also present in the blood to enable the bidirectional transference of adipose fat and blood glucose from the liver, and are a major component of human skin oils. (Wikipedia) De novo biosynthesis of triglycerides is also known as the phosphatidic acid pathway, and it is mainly associated with the liver and adipose tissue. All membrane-localized enzymes are coloured dark green in the image. First, dihydroxyacetone phosphate (or glycerone phosphate) from glycolysis is used by the cytosolic enzyme glycerol-3-phosphate dehydrogenase [NAD(+)] to synthesize sn-glycerol 3-phosphate. Second, the mitochondrial outer membrane enzyme glycerol-3-phosphate acyltransferase esterifies an acyl-group to the sn-1 position of sn-glycerol 3-phosphate to form 1-acyl-sn-glycerol 3-phosphate (lysophosphatidic acid or LPA). The next three steps are localized to the endoplasmic reticulum membrane. The enzyme 1-acyl-sn-glycerol-3-phosphate acyltransferase converts LPA into phosphatidic acid (1,2-diacyl-sn-glycerol 3-phosphate) by esterifying an acyl-group to the sn-2 position of the glycerol backbone. Next, magnesium-dependent phosphatidate phosphatase catalyzes the conversion of phosphatidic acid into diacylglycerol. Last, the enzyme diacylglycerol O-acyltransferase synthesizes triacylglycerol from diacylglycerol and a fatty acyl-CoA.

Proteins
Glycerol-3-phosphate acyltransferase 1, mitochondrial (GPAM, Q9HCL2); Glycerol-3-phosphate dehydrogenase [NAD(+)], cytoplasmic (GPD1, P21695); 1-acyl-sn-glycerol-3-phosphate acyltransferase alpha (AGPAT1, Q99943); Diacylglycerol O-acyltransferase 1 (DGAT1, O75907); Phosphatidate phosphatase LPIN1 (LPIN1, Q14693)

Metabolites
Coenzyme A; DG(20:5(5Z,8Z,11Z,14Z,17Z)/20:3(5Z,8Z,11Z)/0:0); Dihydroxyacetone phosphate; Docosahexaenoyl-CoA; Eicosapentaenoyl-CoA; Glycerol 3-phosphate; Hydrogen Ion; LPA(20:5(5Z,8Z,11Z,14Z,17Z)/0:0); Meadoyl-CoA; NAD; NADH; PA(20:5(5Z,8Z,11Z,14Z,17Z)/20:3(5Z,8Z,11Z)); Phosphate; TG(20:5(5Z,8Z,11Z,14Z,17Z)/20:3(5Z,8Z,11Z)/22:6(4Z,7Z,10Z,13Z,16Z,19Z)); Water

Reactions and transport
1. NADH + Dihydroxyacetone phosphate + Hydrogen Ion => NAD + Glycerol 3-phosphate; enzyme: Glycerol-3-phosphate dehydrogenase [NAD(+)], cytoplasmic (GPD1)
2. Eicosapentaenoyl-CoA + Glycerol 3-phosphate => Coenzyme A + LPA(20:5(5Z,8Z,11Z,14Z,17Z)/0:0); enzyme: Glycerol-3-phosphate acyltransferase 1, mitochondrial (GPAM)
3. Meadoyl-CoA + LPA(20:5(5Z,8Z,11Z,14Z,17Z)/0:0) => Coenzyme A + PA(20:5(5Z,8Z,11Z,14Z,17Z)/20:3(5Z,8Z,11Z)); enzyme: 1-acyl-sn-glycerol-3-phosphate acyltransferase alpha (AGPAT1)
4. Water + PA(20:5(5Z,8Z,11Z,14Z,17Z)/20:3(5Z,8Z,11Z)) => Phosphate + DG(20:5(5Z,8Z,11Z,14Z,17Z)/20:3(5Z,8Z,11Z)/0:0); enzyme: Phosphatidate phosphatase LPIN1 (LPIN1)
5. Docosahexaenoyl-CoA + DG(20:5(5Z,8Z,11Z,14Z,17Z)/20:3(5Z,8Z,11Z)/0:0) => Coenzyme A + TG(20:5(5Z,8Z,11Z,14Z,17Z)/20:3(5Z,8Z,11Z)/22:6(4Z,7Z,10Z,13Z,16Z,19Z)); enzyme: Diacylglycerol O-acyltransferase 1 (DGAT1)

Linked pathways
Glycolysis via Dihydroxyacetone phosphate

References
PMID 18238778, PMID 21873652, PMID 16214399, PMID 8944226, PMID 24549054, PMID 7772607, PMID 14702039, PMID 17974005